B_longum_NCC2705 (cumbof/muODE): sedoheptulose bisphosphate bypass
Organism: an organism or community that the file does not name
5 reactions and 1 gene.

1. D-fructose-1,6-bisphosphate D-glyceraldehyde-3-phosphate-lyase (glycerone-phosphate-forming), EC 4.1.2.13
   D-fructose-1,6-bisphosphate <=> Glycerone-phosphate + Glyceraldehyde3-phosphate  (cytosol)
   Genes: NC_004307_2_1271

2. Sedoheptulose 1,7-bisphosphate D-glyceraldehyde-3-phosphate-lyase, EC 4.1.2.13
   Sedoheptulose 1,7-bisphosphate <=> D-Erythrose4-phosphate + Glycerone-phosphate  (cytosol)
   Genes: NC_004307_2_1271

3. D-Fructose 1-phosphate D-glyceraldehyde-3-phosphate-lyase, EC 4.1.2.13
   D-fructose-1-phosphate <=> Glycerone-phosphate + D-Glyceraldehyde  (cytosol)
   Genes: NC_004307_2_1271

4. beta-D-fructose-1,6-bisphosphate D-glyceraldehyde-3-phosphate-lyase (glycerone-phosphate-forming), EC 4.1.2.13
   1,6-di-O-phosphonato-beta-D-fructofuranose <=> Glycerone-phosphate + Glyceraldehyde3-phosphate  (cytosol)
   Genes: NC_004307_2_1271

5. ATP:Sedoheptulose 7-phosphate 1-phosphotransferase, EC 2.7.1.11
   ATP + Sedoheptulose7-phosphate => H+ + ADP + Sedoheptulose 1,7-bisphosphate  (cytosol)